One subsystem of AGORA 1.03 Desulfovibrio desulfuricans subsp. desulfuricans DSM 642, a genome-scale metabolic model of Desulfovibrio desulfuricans subsp. desulfuricans DSM 642: 11 reactions and 11 genes.

- apoprotein + CoA -> acyl carrier protein + H+ + adenosine 3,5-bismonophosphate(4-) in the cytosol. acyl-carrier protein synthase (EC 2.7.8.7), encoded by g.207114.CDS.2091.
- 2-Dehydropantoate <-> 3-methyl-2-oxobutanoate + formaldehyde in the cytosol. 2 dehydropantoate formaldehyde lyase 3 methyl 2 oxobutanoate forming, encoded by g.207114.CDS.1814 or g.207114.CDS.346.
- 3-methyl-2-oxobutanoate + H2O + 5,10-Methylenetetrahydrofolate -> 2-Dehydropantoate + 5,6,7,8-Tetrahydrofolate in the cytosol. 3-methyl-2-oxobutanoate hydroxymethyltransferase (EC 2.1.2.11), encoded by g.207114.CDS.1695 or (g.207114.CDS.1814 or g.207114.CDS.346).
- 2-Dehydropantoate + H+ + NADPH <-> NADP+ + (R)-Pantoate in the cytosol. 2 dehydropantoate 2 reductase, encoded by g.207114.CDS.1324 or g.207114.CDS.2208.
- beta-alanine + ATP + (R)-Pantoate -> AMP + H+ + (R)-Pantothenate + Diphosphate in the cytosol. pantothenate synthase (EC 6.3.2.1), encoded by g.207114.CDS.1558.
- ATP + (R)-Pantothenate -> D-4-Phosphopantothenate + ADP + H+ in the cytosol. Pantothenate Kinase (EC 2.7.1.33), encoded by g.207114.CDS.1062.
- D-4-Phosphopantothenate + ATP + L-cysteine -> N-((R)-4-Phosphopantothenoyl)-L-cysteine + AMP + H+ + Diphosphate in the cytosol. Phosphopantothenate-Cysteine Ligase (EC 6.3.2, 6.3.2.5), encoded by g.207114.CDS.2882.
- N-((R)-4-Phosphopantothenoyl)-L-cysteine + H+ -> CO2 + Pantetheine 4-phosphate in the cytosol. Phosphopantothenoylcysteine Decarboxylase (EC 4.1.1.36), encoded by g.207114.CDS.2882 and g.207114.CDS.2882.
- ATP + H+ + Pantetheine 4-phosphate -> Dephospho-CoA + Diphosphate in the cytosol. Phosphopantetheine Adenylyltransferase (Ec 2.7.7.3), encoded by g.207114.CDS.324 or g.207114.CDS.416.
- ATP + Dephospho-CoA -> ADP + CoA + H+ in the cytosol. Dephospho Coenzyme A Kinase (EC 2.7.1.24), encoded by unknown gene.
- D-4-Phosphopantothenate + CTP + L-cysteine -> N-((R)-4-Phosphopantothenoyl)-L-cysteine + CMP + H+ + Diphosphate in the cytosol. (R)-4-Phosphopantothenate:L-Cysteine Ligase Ec:6.3.2.5, encoded by g.207114.CDS.2882.

Subsystem: CoA synthesis